Glyoxylate and dicarboxylate metabolism in Aggregatibacter aphrophilus ATCC 33389
Subsystem of AGORA2 Aggregatibacter aphrophilus ATCC 33389, a genome-scale metabolic model of Aggregatibacter aphrophilus ATCC 33389, version 2.01. It holds 7 reactions and 13 genes.

reaction | equation | compartment | EC | gene rule | PMID
2-Hydroxy-3-oxoadipate glyoxylate-lyase (carboxylating) | 2-Hydroxy-3-oxoadipate + Carbon dioxide <=> 2-Oxoglutarate + glyoxylate + proton | cytosol | - | ATCC33389_RS10415 or menD | -
Glyoxylate Oxidase | glyoxylate + Water + Nicotinamide adenine dinucleotide => 2 proton + Nicotinamide adenine dinucleotide - reduced + oxalate(2-) | cytosol | - | WP_005703830.1 | -
Glycolate dehydrogenase (NAD) | glyoxylate + proton + Nicotinamide adenine dinucleotide - reduced => glycolate + Nicotinamide adenine dinucleotide | cytosol | 1.1.1.26 | (ATCC33389_RS01295 and unknown gene) or EL144_RS07310 | -
Glycolate Dehydrogenase (NADP) | glyoxylate + proton + Nicotinamide adenine dinucleotide phosphate - reduced => glycolate + Nicotinamide adenine dinucleotide phosphate | cytosol | 1.1.1.79 | unknown gene and ATCC33389_RS01295 | -
Formate Dehydrogenase | Formate + Nicotinamide adenine dinucleotide => Carbon dioxide + Nicotinamide adenine dinucleotide - reduced | cytosol | 1.2.1.2 | (ATCC33389_RS05995 or ATCC33389_RS05990) or ATCC33389_RS05985 or ATCC33389_RS06000 | -
Glycerate Kinase | ATP + D-glycerate => D-Glycerate 2-phosphate + ADP + proton | cytosol | 2.7.1.165, 2.7.1.31 | pdxY or ATCC33389_RS02815 | -
Phosphoglycolate Phosphatase | 2-phosphonatoglycolate(3-) + Water => glycolate + hydrogenphosphate | cytosol | 3.1.3.18 | ATCC33389_RS09365 or EL144_RS06905 | -